Glycine, serine, alanine, and threonine metabolism in Erysipelothrix rhusiopathiae SY1027
Subsystem of AGORA2 Erysipelothrix rhusiopathiae SY1027, a genome-scale metabolic model of Erysipelothrix rhusiopathiae SY1027, version 2.01. It holds 3 reactions and 3 genes.

reaction | equation | compartment | EC | gene rule | PMID
CHOLD: choline dehydrogenase | Choline + NAD+ => betaine aldehyde + H+ + NADH | cytosol | 1.1.1.-, 1.1.1.1 | K210_RS07000 | -
PSP_L: Phosphoserine Phosphatase (L-Serine) | H2O + O-Phospho-L-serine => phosphate + L-serine | cytosol | 3.1.3.3 | K210_RS05765 | -
GHMT2r: Glycine Hydroxymethyltransferase, Reversible | L-serine + 5,6,7,8-Tetrahydrofolate <=> Glycine + H2O + 5,10-Methylenetetrahydrofolate | cytosol | 2.1.2.1 | K210_RS05990 | -

Genes: K210_RS07000, K210_RS05990, K210_RS05765